2775506928_genes (wtscott31/megasphaera-mjr8396c-gem): spermidine biosynthesis I
Organism: an organism or community that the file does not name
4 reactions and 2 genes.

1. S-adenosyl-L-methionine carboxy-lyase [(5-deoxy-5-adenosyl)(3-aminopropyl)methylsulfonium-forming] (rxn00127_c0), EC 4.1.1.50
   H+ + S-Adenosyl-L-methionine → CO2 + S-Adenosylmethioninamine  (cytosol)
   Genes: 2776383144

2. S-Adenosylmethioninamine:putrescine 3-aminopropyltransferase (rxn01406_c0), EC 2.5.1.16
   S-Adenosylmethioninamine + Putrescine ⇌ H+ + 5-Methylthioadenosine + Spermidine  (cytosol)
   Genes: 2776381523

3. S-adenosylmethioninamine:spermidine 3-aminopropyltransferase (rxn02061_c0), EC 2.5.1.16
   S-Adenosylmethioninamine + Spermidine ⇌ H+ + 5-Methylthioadenosine + Spermine  (cytosol)
   Genes: 2776381523

4. S-adenosylmethioninamine:cadaverine 3-aminopropyltransferase (rxn12049_c0), EC 2.5.1.16
   S-Adenosylmethioninamine + Cadaverine ⇌ H+ + 5-Methylthioadenosine + Aminopropylcadaverine  (cytosol)
   Genes: 2776381523

Genes: 2776383144, 2776381523